One subsystem of Gut microbiome atlas model msp_1628, a genome-scale metabolic model of Lachnoclostridium sp. An118 (metagenomic species pangenome msp_1628): 3 reactions.
The model file names no subsystems; reactions are grouped by the subsystem or pathway that their identifiers have in BiGG, VMH, KEGG or MetaCyc, so a group may be only a fragment of its pathway.

1. L-Glutamate racemase, EC 5.1.1.3
   L-Glutamate <=> D-Glutamate  (cytosol)

2. UDP-N-acetylmuramoyl-L-alanine:D-glutamate ligase(ADP-forming), EC 6.3.2.9
   ATP + D-Glutamate + UDP-N-acetylmuramoyl-L-alanine => ADP + Phosphate + H+ + UDP-N-acetylmuramoyl-L-alanyl-D-glutamate  (cytosol)

3. UDP-N-acetylmuramate:L-alanine ligase (ADP-forming), EC 6.3.2.8
   ATP + L-Alanine + UDP-MurNAc => ADP + Phosphate + H+ + UDP-N-acetylmuramoyl-L-alanine  (cytosol)

Subsystem: D-Glutamine and D-glutamate metabolism